Path2Models BMID000000140509: Phenylpropanoid biosynthesis
Organism: Pedobacter saltans (strain ATCC 51119 / DSM 12145 / JCM 21818 / LMG 10337 / NBRC 100064 / NCIMB 13643)
6 reactions and 9 genes.
The model assigns no subsystems; reactions are grouped by the KEGG pathway of their KEGG reaction, so a group may be only a fragment of its pathway. Arrows are two-way because the pipeline did not curate directions.

reaction | equation | compartment | EC | gene rule | PMID
MNXR15520_i: Donor:hydrogen-peroxide oxidoreductase | 4-hydroxycinnamyl alcohol <-> p-hydroxyphenyl lignin | intracellular | 1.11.1.21, 1.11.1.7 | Pedsa_1626 | -
MNXR15083_i: Donor:hydrogen-peroxide oxidoreductase | coniferol <-> guaiacyl lignin | intracellular | 1.11.1.21, 1.11.1.7 | Pedsa_1626 | -
MNXR35951_i: Donor:hydrogen-peroxide oxidoreductase | sinapyl alcohol <-> syringal lignin | intracellular | 1.11.1.21, 1.11.1.7 | Pedsa_1626 | -
MNXR942_i: beta-D-Glucosyl-2-coumarinate glucohydrolase | H2O + cis-beta-D-glucosyl-2-hydroxycinnamate <-> cis-2-coumarate + D-glucopyranose | intracellular | 3.2.1.21 | Pedsa_0103 or Pedsa_0464 or Pedsa_1082 or Pedsa_2069 or Pedsa_2168 or Pedsa_2585 or Pedsa_3075 | -
MNXR15869_i: R04999 | H2O + coumarin <-> H(+) + cis-2-coumarate | intracellular | - | - | -
MNXR7659_i: S-Adenosyl-L-methionine:caffeoyl-CoA 3-O-methyltransferase | H(+) + S-adenosyl-L-homocysteine + feruloyl-CoA <-> S-adenosyl-L-methionine + caffeoyl-CoA | intracellular | 2.1.1.104 | MetaCyc_GHB2_3151_MONOMER | -

Genes: Pedsa_1626, Pedsa_0103, Pedsa_0464, Pedsa_1082, Pedsa_2069, Pedsa_2168, Pedsa_2585, Pedsa_3075, MetaCyc_GHB2_3151_MONOMER